MetaCyc:L-isoleucine biosynthesis I (from threonine) in an organism or community that the file does not name
Subsystem of Model Exported from COBRA Toolbox (emilpaulitz/PCM), a genome-scale metabolic model of an organism or community that the file does not name. It holds 3 reactions and 5 genes.

1. L-Isoleucine:2-oxoglutarate aminotransferase (R02199), EC 2.6.1.42
   alpha-Ketoglutarate, 2-Oxoglutarate + H+, proton + L-Isoleucine <=> Glutamate + (S)-3-Methyl-2-oxopentanoic acid  (chloroplast)
   Genes: T459_06557

2. (R)-2,3-Dihydroxy-3-methylpentanoate hydro-lyase (R05070), EC 4.2.1.9
   (R)-2,3-Dihydroxy-3-methylpentanoate => H2O, water + (S)-3-Methyl-2-oxopentanoic acid  (chloroplast)
   Genes: T459_15320 or lcl_AYRZ02000005.1_prot_PHT82305.1_1759

3. pyruvate:2-oxobutanoate acetaldehydetransferase (decarboxylating) (R08648), EC 2.2.1.6
   Pyruvate + 2 H+, proton + 2-Oxobutanoate => CO2, carbon dioxide + (S)-2-Aceto-2-hydroxybutanoate  (chloroplast)
   Genes: T459_12266 or lcl_AYRZ02000004.1_prot_PHT83823.1_1210

Genes: T459_06557, T459_15320, lcl_AYRZ02000005.1_prot_PHT82305.1_1759, T459_12266, lcl_AYRZ02000004.1_prot_PHT83823.1_1210